ROS detoxification in Homo sapiens
Subsystem of blankName (saracardoso/Metabolic_Models), a genome-scale metabolic model of Homo sapiens. It holds 10 reactions and 4 genes.

- 2 H+ + 2 O2- => H2O2 + O2 in the cytosol. MAR03960 (EC 1.15.1.1), encoded by SOD3 or SOD2 or SOD1. PMID 17603022, 6240978, 7876265.
- 2 H2O2 => 2 H2O + O2 in the cytosol. MAR03980 (EC 1.11.1.6), encoded by CAT. PMID 12054464, 1657986.
- 2 H2O2 => 2 H2O + O2 in the mitochondria. MAR03982 (EC 1.11.1.6), encoded by CAT. PMID 12054464, 1657986.
- bilirubin + bilirubin-bisglucuronoside => 2 bilirubin-monoglucuronoside in the endoplasmic reticulum. MAR04767 (EC 2.4.1.95), no gene assigned.
- hydroxide => hydroxyl radical in the cytosol. MAR06608, no gene assigned. Closed in the default model.
- 2 H+ + 2 O2- => H2O2 + O2 in the extracellular. MAR08409 (EC 1.15.1.1), encoded by SOD3.
- 2 H+ + 2 O2- => H2O2 + O2 in the mitochondria. MAR08410 (EC 1.15.1.1), encoded by SOD2.
- 2 H+ + 2 O2- => H2O2 + O2 in the nucleus. MAR08413 (EC 1.15.1.1), encoded by SOD1.
- 2 H+ + 2 O2- => H2O2 + O2 in the peroxisome. MAR08415 (EC 1.15.1.1), encoded by SOD1.
- 2 H2O2 => 2 H2O + O2 in the endoplasmic reticulum. Catalase, no gene assigned.

Genes: SOD3, SOD2, SOD1, CAT